Escherichia coli 042 (maitevs/proyecto_redes): Lipopolysaccharide Biosynthesis / Recycling
Organism: Escherichia coli 042
27 reactions and 36 genes.
The model file names no subsystems; reactions are grouped by the subsystem or pathway that their identifiers have in BiGG, VMH, KEGG or MetaCyc, so a group may be only a fragment of its pathway.

1. Endotoxin Synthesis (lauroyl transferase) (EDTXS1), EC 2.3.1.241
   Dodecanoyl-ACP (n-C12:0ACP) + KDO(2)-lipid IV(A) → Acyl carrier protein + KDO(2)-lipid IV(A) with laurate  (cytosol)
   Genes: EC042_RS10760 or EC042_RS13890 or EC042_RS05905 or EC042_RS25450

2. UDP-N-acetylglucosamine acyltransferase (UAGAAT), EC 2.3.1.129
   (R)-3-hydroxytetradecanoyl-ACP + UDP-N-acetyl-alpha-D-glucosamine(2-) ⇌ Acyl carrier protein + UDP-3-O-(3-hydroxytetradecanoyl)-N-acetylglucosamine  (cytosol)
   Genes: EC042_RS00950 or WP_000565972.1

3. UDP-3-O-acetylglucosamine deacetylase (UHGADA), EC 3.5.1.108
   H2O + UDP-3-O-(3-hydroxytetradecanoyl)-N-acetylglucosamine → Acetate + UDP-3-O-(3-hydroxytetradecanoyl)-D-glucosamine  (cytosol)
   Genes: EC042_RS00540 or WP_000595482.1

4. UDP-3-O-(3-hydroxymyristoyl)glucosamine acyltransferase (U23GAAT), EC 2.3.1.191
   (R)-3-hydroxytetradecanoyl-ACP + UDP-3-O-(3-hydroxytetradecanoyl)-D-glucosamine → Acyl carrier protein + H+ + UDP-2,3-bis(3-hydroxytetradecanoyl)glucosamine  (cytosol)
   Genes: EC042_RS00940

5. UDP-sugar hydrolase (USHD), EC 3.6.1.54
   H2O + UDP-2,3-bis(3-hydroxytetradecanoyl)glucosamine → 2 H+ + 2,3-Bis(3-hydroxytetradecanoyl)-beta-D-glucosaminyl 1-phosphate + UMP  (cytosol)
   Genes: EC042_RS02940

6. Lipid A disaccaride synthase (LPADSS), EC 2.4.1.182
   2,3-Bis(3-hydroxytetradecanoyl)-beta-D-glucosaminyl 1-phosphate + UDP-2,3-bis(3-hydroxytetradecanoyl)glucosamine → H+ + Lipid A Disaccharide + UDP  (cytosol)
   Genes: WP_000139685.1 or EC042_RS00955

7. Tetraacyldisaccharide 4kinase (TDSK), EC 2.7.1.130
   ATP-energy + Lipid A Disaccharide → ADP + H+ + 2,3,23-Tetrakis(beta-hydroxymyristoyl)-D-glucosaminyl-1,6-beta-D-glucosamine 1,4-bisphosphate  (cytosol)
   Genes: WP_000570554.1 or EC042_RS05275

8. 3-deoxy-D-manno-octulosonic acid transferase (MOAT), EC 2.4.99.12
   CMP-3-deoxy-D-manno-octulosonate + 2,3,23-Tetrakis(beta-hydroxymyristoyl)-D-glucosaminyl-1,6-beta-D-glucosamine 1,4-bisphosphate → CMP + H+ + KDO-lipid IV(A)  (cytosol)

9. Endotoxin Synthesis (myristoyl transferase) (EDTXS2), EC 2.3.1.243
   KDO(2)-lipid IV(A) with laurate + Myristoyl-ACP (n-C14:0ACP) → Acyl carrier protein + KDO(2)-lipid (A)  (cytosol)

10. Heptosyltransferase I (LPS core synthesis) (HEPT1), EC 2.4
   ADP-L-glycero-D-manno-heptose + KDO(2)-lipid (A) → ADP + H+ + Heptosyl-kdo2-lipidA  (cytosol)
   Genes: EC042_RS20900

11. Heptosyltransferase II (LPS core synthesis) (HEPT2), EC 2
   ADP-L-glycero-D-manno-heptose + Heptosyl-kdo2-lipidA → ADP + H+ + Heptosyl-heptosyl-kdo2-lipidA  (cytosol)
   Genes: EC042_RS20895

12. LPS heptose kinase I (LPS core synthesis) (HEPK1)
   ATP-energy + Heptosyl-heptosyl-kdo2-lipidA → ADP + H+ + Phospho-heptosyl-heptosyl-kdo2-lipidA  (cytosol)
   Genes: EC042_RS20930

13. Heptosyltransferase III (LPS core synthesis) (HEPT3)
   ADP-L-glycero-D-manno-heptose + Phospho-heptosyl-heptosyl-kdo2-lipidA → ADP + H+ + Heptosyl-phospho-heptosyl-heptosyl-kdo2-lipidA  (cytosol)
   Genes: EC042_RS20940

14. LPS heptose kinase II (LPS core synthesis) (HEPK2)
   ATP-energy + Heptosyl-phospho-heptosyl-heptosyl-kdo2-lipidA → ADP + H+ + Phospho-heptosyl-phospho-heptosyl-heptosyl-kdo2-lipidA  (cytosol)
   Genes: EC042_RS20920

15. 3-deoxy-D-manno-octulosonic acid transferase III (LPS core biosynthesis) (MOAT3C)
   CMP-3-deoxy-D-manno-octulosonate + Phospho-heptosyl-phospho-heptosyl-heptosyl-kdo2-lipidA → CMP + H+ + Kdo-phospho-heptosyl-phospho-heptosyl-heptosyl-kdo2-lipidA  (cytosol)

16. Rhamnosyltransferase I (LPS core biosynthesis) (RHAT1)
   DTDP-L-rhamnose + Kdo-phospho-heptosyl-phospho-heptosyl-heptosyl-kdo2-lipidA → DTDP + H+ + Inner core oligosaccharide lipid A (E coli)  (cytosol)

17. Glucosyltransferase I (LPS core synthesis) (GLCTR1)
   Inner core oligosaccharide lipid A (E coli) + UDPglucose → Glucosyl-inner core oligosaccharide lipid A + H+ + UDP  (cytosol)
   Genes: EC042_RS20935

18. Galactosyltransferase I (LPS core synthesis) (GALT1)
   Glucosyl-inner core oligosaccharide lipid A + UDPglucose → Galactosyl-glucosyl-inner core oligosaccharide lipid A + H+ + UDP  (cytosol)

19. Glucosyltransferase II (LPS core synthesis) (GLCTR2)
   Galactosyl-glucosyl-inner core oligosaccharide lipid A + UDPglucose → Glucosyl-galactosyl-glucosyl-inner core oligosaccharide lipid A + H+ + UDP  (cytosol)
   Genes: EC042_RS20925

20. Glucosyltransferase III (LPS core synthesis) (GLCTR3)
   Glucosyl-galactosyl-glucosyl-inner core oligosaccharide lipid A + UDPglucose → Glucosyl-glucosyl-galactosyl-glucosyl-inner core oligosaccharide lipid A + H+ + UDP  (cytosol)

21. Heptosyltransferase IV (LPS core synthesis) (HEPT4), EC 2.4.1.56
   ADP-L-glycero-D-manno-heptose + Glucosyl-glucosyl-galactosyl-glucosyl-inner core oligosaccharide lipid A → ADP + Core oligosaccharide lipid A + H+  (cytosol)
   Genes: EC042_RS20910

22. D-glycero-D-manno-heptose 7-phosphate kinase (GMHEPK)
   ATP-energy + D-Glycero-D-manno-heptose 7-phosphate → ADP + D-Glycero-D-manno-heptose 1,7-bisphosphate + H+  (cytosol)

23. D-glycero-D-manno-heptose 1,7-bisphosphate phosphatase (GMHEPPA)
   D-Glycero-D-manno-heptose 1,7-bisphosphate + H2O → D-Glycero-D-manno-heptose 1-phosphate + phosphate  (cytosol)
   Genes: EC042_RS01050 or WP_001309561.1

24. D-glycero-D-manno-hepose 1-phosphate adenyltransferase (GMHEPAT), EC 2.7.7.70
   ATP-energy + D-Glycero-D-manno-heptose 1-phosphate + H+ → ADP-D-glycero-D-manno-heptose + Diphosphate  (cytosol)

25. ADP-D-glycero-D-manno-heptose epimerase (AGMHE), EC 5.1.3.20
   ADP-D-glycero-D-manno-heptose → ADP-L-glycero-D-manno-heptose  (cytosol)
   Genes: EC042_RS20890 or WP_001301174.1

26. 3-deoxy-manno-octulosonate-8-phosphatase (KDOPP), EC 3.1.3.45
   H2O + 3-Deoxy-D-manno-octulosonate 8-phosphate → 3-Deoxy-D-manno-2-octulosonate + phosphate  (cytosol)
   Genes: EC042_RS18560 or WP_000030006.1

27. 3-deoxy-manno-octulosonate cytidylyltransferase (KDOCT2), EC 2.7.7.38
   CTP + 3-Deoxy-D-manno-2-octulosonate → CMP-3-deoxy-D-manno-octulosonate + Diphosphate  (cytosol)
   Genes: WP_001445841.1 or EC042_RS05290 or WP_000011612.1 or EC042_RS17275 or EC042_RS27770 or EC042_RS00920 or WP_000922437.1 or EC042_RS08120